Biosynthesis of nucleotide sugars - Pseudomonas mosselii
KEGG pathway pmol01250
Organism: Pseudomonas mosselii (Prokaryotes > Bacteria > other Gammaproteobacteria > Pseudomonas)
Derived from the reference map by orthology, which does not show that the pathway is active here.
Only part of this genome's gene assignments is listed here.
Class: Pathway map

## UDP-MurNAc biosynthesis, Fru-6P => UDP-MurNAc (module M00995, complete in this genome)
Step 1: D-Fructose 6-phosphate => D-Glucosamine 6-phosphate. L-Glutamine + D-Fructose 6-phosphate <=> L-Glutamate + D-Glucosamine 6-phosphate (R00768, EC 2.6.1.16). Catalysed by glutamine---fructose-6-phosphate transaminase (isomerizing): glmS (CLJ08_12830), CLJ08_18245.
Step 2: D-Glucosamine 6-phosphate => alpha-D-Glucosamine 1-phosphate. Reaction R02060.
Step 3: alpha-D-Glucosamine 1-phosphate => N-Acetyl-alpha-D-glucosamine 1-phosphate. Acetyl-CoA + alpha-D-Glucosamine 1-phosphate <=> CoA + N-Acetyl-alpha-D-glucosamine 1-phosphate (R05332, EC 2.3.1.157). Catalysed by bifunctional UDP-N-acetylglucosamine pyrophosphorylase / glucosamine-1-phosphate N-acetyltransferase: glmU (CLJ08_12820).
Step 4: N-Acetyl-alpha-D-glucosamine 1-phosphate => UDP-N-acetyl-alpha-D-glucosamine. UTP + N-Acetyl-alpha-D-glucosamine 1-phosphate <=> Diphosphate + UDP-N-acetyl-alpha-D-glucosamine (R00416, EC 2.7.7.23). Catalysed by bifunctional UDP-N-acetylglucosamine pyrophosphorylase / glucosamine-1-phosphate N-acetyltransferase: glmU.
Step 5: UDP-N-acetyl-alpha-D-glucosamine => UDP-N-acetyl-3-(1-carboxyvinyl)-D-glucosamine. Phosphoenolpyruvate + UDP-N-acetyl-alpha-D-glucosamine <=> UDP-N-acetyl-3-(1-carboxyvinyl)-D-glucosamine + Orthophosphate (R00660, EC 2.5.1.7). Catalysed by UDP-N-acetylglucosamine 1-carboxyvinyltransferase: murA (CLJ08_07855).
Step 6: UDP-N-acetyl-3-(1-carboxyvinyl)-D-glucosamine => UDP-N-acetylmuramate. UDP-N-acetylmuramate + NAD+ <=> UDP-N-acetyl-3-(1-carboxyvinyl)-D-glucosamine + NADH + H+ (R03191, EC 1.3.1.98). Catalysed by UDP-N-acetylmuramate dehydrogenase: CLJ08_04935. Alternatively: UDP-N-acetylmuramate + NADP+ <=> UDP-N-acetyl-3-(1-carboxyvinyl)-D-glucosamine + NADPH + H+ (R03192, EC 1.3.1.98). Catalysed by UDP-N-acetylmuramate dehydrogenase: CLJ08_04935.

## dTDP-L-Rha biosynthesis, Glc-1P => dTDP-L-Rha (module M00793, complete in this genome)
Step 1: D-Glucose 1-phosphate => dTDP-glucose. dTTP + D-Glucose 1-phosphate <=> Diphosphate + dTDP-glucose (R02328, EC 2.7.7.24). Catalysed by glucose-1-phosphate thymidylyltransferase: rfbA (CLJ08_05490), rfbA (CLJ08_14120).
Step 2: dTDP-glucose => dTDP-4-oxo-6-deoxy-D-glucose. dTDP-glucose <=> dTDP-4-oxo-6-deoxy-D-glucose + H2O (R06513, EC 4.2.1.46). Catalysed by dTDP-glucose 4,6-dehydratase: rfbB (CLJ08_05500), rfbB (CLJ08_14125).
Step 3: dTDP-4-oxo-6-deoxy-D-glucose <=> dTDP-4-dehydro-beta-L-rhamnose (R06514, EC 5.1.3.13). Catalysed by dTDP-4-dehydrorhamnose 3,5-epimerase: rfbC (CLJ08_14115).
Step 4: dTDP-4-dehydro-beta-L-rhamnose => dTDP-L-rhamnose. dTDP-L-rhamnose + NADP+ <=> dTDP-4-dehydro-beta-L-rhamnose + NADPH + H+ (R02777, EC 1.1.1.133). Catalysed by dTDP-4-dehydrorhamnose reductase: rfbD (CLJ08_14110), CLJ08_15545.

## UDP-L-FucNAc biosynthesis, UDP-GlcNAc => UDP-L-FucNAc (module M00923, complete in this genome)
Step 1: UDP-N-acetyl-alpha-D-glucosamine => UDP-2-acetamido-2,6-dideoxy-beta-L-arabino-hexos-4-ulose. UDP-N-acetyl-alpha-D-glucosamine <=> UDP-2-acetamido-2,6-dideoxy-beta-L-arabino-hexos-4-ulose + H2O (R09697, EC 4.2.1.115). Catalysed by UDP-N-acetylglucosamine 4,6-dehydratase: CLJ08_05535.
Step 2: UDP-2-acetamido-2,6-dideoxy-beta-L-arabino-hexos-4-ulose <=> UDP-2-acetamido-2,6-dideoxy-beta-L-lyxo-4-hexulose (R12553, EC 1.1.1.367). Catalysed by UDP-2-acetamido-2,6-beta-L-arabino-hexul-4-ose reductase: CLJ08_05530.
Step 3: UDP-2-acetamido-2,6-dideoxy-beta-L-lyxo-4-hexulose => UDP-2-acetamido-2,6-dideoxy-beta-L-talose. UDP-2-acetamido-2,6-dideoxy-beta-L-lyxo-4-hexulose + NADPH + H+ <=> UDP-2-acetamido-2,6-dideoxy-beta-L-talose + NADP+ (R12552, EC 1.1.1.367). Catalysed by UDP-2-acetamido-2,6-beta-L-arabino-hexul-4-ose reductase: CLJ08_05530.
Step 4: UDP-2-acetamido-2,6-dideoxy-beta-L-talose <=> UDP-N-acetyl-beta-L-fucosamine (R10676, EC 5.1.3.28). Catalysed by UDP-N-acetyl-L-fucosamine synthase: CLJ08_05525.

## UDP-QuiNAc biosynthesis, UDP-GlcNAc => UDP-QuiNAc (module M01009, complete in this genome)
Step 1: UDP-N-acetyl-alpha-D-glucosamine => UDP-2-acetamido-4-dehydro-2,6-dideoxyglucose. UDP-N-acetyl-alpha-D-glucosamine <=> UDP-2-acetamido-4-dehydro-2,6-dideoxyglucose + H2O (R10266, EC 4.2.1.135). Catalysed by UDP-N-acetylglucosamine 4,6-dehydratase: CLJ08_05505.
Step 2: UDP-2-acetamido-4-dehydro-2,6-dideoxyglucose => UDP-2-acetamido-2,6-dideoxy-alpha-D-glucose. UDP-2-acetamido-4-dehydro-2,6-dideoxyglucose + NADPH + H+ <=> UDP-2-acetamido-2,6-dideoxy-alpha-D-glucose + NADP+ (R12556, EC 1.1.1.426). Catalysed by UDP-N-acetyl-alpha-D-quinovosamine dehydrogenase: CLJ08_05515. Alternatively: UDP-2-acetamido-4-dehydro-2,6-dideoxyglucose + NADH + H+ <=> UDP-2-acetamido-2,6-dideoxy-alpha-D-glucose + NAD+ (R12760, EC 1.1.1.426). Catalysed by UDP-N-acetyl-alpha-D-quinovosamine dehydrogenase: CLJ08_05515.

## UDP-MurNAc biosynthesis, anhMurNAc => UDP-MurNAc (module M00996, complete in this genome)
Step 1: 1,6-Anhydro-N-acetyl-beta-muramate => N-Acetylmuramic acid 6-phosphate. ATP + 1,6-Anhydro-N-acetyl-beta-muramate + H2O <=> ADP + N-Acetylmuramic acid 6-phosphate (R12755, EC 2.7.1.170). Catalysed by anhydro-N-acetylmuramic acid kinase: CLJ08_15170.
Step 2: N-Acetylmuramic acid 6-phosphate => N-Acetylmuramate. N-Acetylmuramic acid 6-phosphate + H2O <=> N-Acetylmuramate + Orthophosphate (R11785, EC 3.1.3.105). Catalysed by N-acetyl-D-muramate 6-phosphate phosphatase: CLJ08_05650.
Step 3: N-Acetylmuramate => N-Acetylmuramic acid alpha-1-phosphate. N-Acetylmuramate + ATP <=> N-Acetylmuramic acid alpha-1-phosphate + ADP (R11024, EC 2.7.1.221). Catalysed by N-acetylmuramate 1-kinase: CLJ08_15025.
Step 4: N-Acetylmuramic acid alpha-1-phosphate => UDP-N-acetylmuramate. Reaction R11025.

## CMP-KDO biosynthesis, ribulose-5P => CMP-KDO (module M00063, complete in this genome)
Step 1: D-Ribulose 5-phosphate => D-Arabinose 5-phosphate. D-Arabinose 5-phosphate <=> D-Ribulose 5-phosphate (R01530, EC 5.3.1.13). Catalysed by arabinose-5-phosphate isomerase: CLJ08_07890.
Step 2: D-Arabinose 5-phosphate => 3-Deoxy-D-manno-octulosonate 8-phosphate. Reaction R03254.
Step 3: 3-Deoxy-D-manno-octulosonate 8-phosphate => 3-Deoxy-D-manno-octulosonate. 3-Deoxy-D-manno-octulosonate 8-phosphate + H2O <=> 3-Deoxy-D-manno-octulosonate + Orthophosphate (R03350, EC 3.1.3.45). Catalysed by 3-deoxy-D-manno-octulosonate 8-phosphate phosphatase (KDO 8-P phosphatase): CLJ08_07895.
Step 4: 3-Deoxy-D-manno-octulosonate => CMP-3-deoxy-D-manno-octulosonate. Reaction R03351.

## UDP-GlcA/GalA biosynthesis, UDP-Glc => UDP-GlcA => UDP-GalA (module M00999, complete in this genome)
Step 1: UDP-glucose => UDP-glucuronate. UDP-glucose + H2O + 2 NAD+ <=> UDP-glucuronate + 2 NADH + 2 H+ (R00286, EC 1.1.1.22). Catalysed by UDPglucose 6-dehydrogenase: CLJ08_00615.
Step 2: UDP-glucuronate <=> UDP-D-galacturonate (R01385, EC 5.1.3.6). Catalysed by UDP-glucuronate 4-epimerase: CLJ08_00620.

## GDP-Man biosynthesis, Fru-6P => GDP-Man (module M01000, complete in this genome)
Step 1: D-Fructose 6-phosphate <=> D-Mannose 6-phosphate. D-Mannose 6-phosphate <=> D-Fructose 6-phosphate (R00772, EC 5.3.1.8). Catalysed by mannose-1-phosphate guanylyltransferase / mannose-6-phosphate isomerase: CLJ08_08435, CLJ08_21585.
Step 2: D-Mannose 6-phosphate => D-Mannose 1-phosphate. Reaction R01818.
Step 3: D-Mannose 1-phosphate => GDP-mannose. GTP + D-Mannose 1-phosphate <=> Diphosphate + GDP-mannose (R00885, EC 2.7.7.13). Catalysed by mannose-1-phosphate guanylyltransferase / mannose-6-phosphate isomerase: CLJ08_08435, CLJ08_21585.

## CDP-Tyv biosynthesis, Glc-1P => CDP-Par => CDP-Tyv (module M01029, partly present)
Step 1: D-Glucose 1-phosphate => CDP-glucose. CTP + D-Glucose 1-phosphate <=> Diphosphate + CDP-glucose (R00956, EC 2.7.7.33). Catalysed by glucose-1-phosphate cytidylyltransferase: rfbF (CLJ08_20420).
Step 2: CDP-glucose => CDP-4-dehydro-6-deoxy-D-glucose. CDP-glucose <=> CDP-4-dehydro-6-deoxy-D-glucose + H2O (R02426, EC 4.2.1.45). Catalysed by CDP-glucose 4,6-dehydratase: rfbG (CLJ08_20425).
Step 3: CDP-4-dehydro-6-deoxy-D-glucose => CDP-4-dehydro-3,6-dideoxy-D-glucose. CDP-4-dehydro-3,6-dideoxy-D-glucose + NAD+ + H2O <=> CDP-4-dehydro-6-deoxy-D-glucose + NADH + H+ (R03391, EC 1.17.1.1). Catalysed by CDP-4-dehydro-6-deoxyglucose reductase, E3: CLJ08_13890; CDP-4-dehydro-6-deoxyglucose reductase, E1: CLJ08_20430. Alternatively: CDP-4-dehydro-3,6-dideoxy-D-glucose + NADP+ + H2O <=> CDP-4-dehydro-6-deoxy-D-glucose + NADPH + H+ (R03392, EC 1.17.1.1). Catalysed by CDP-4-dehydro-6-deoxyglucose reductase, E3: CLJ08_13890; CDP-4-dehydro-6-deoxyglucose reductase, E1: CLJ08_20430.
Step 4: CDP-4-dehydro-3,6-dideoxy-D-glucose => CDP-3,6-dideoxy-D-glucose. Reaction R04265.
Step 5: CDP-3,6-dideoxy-D-glucose => CDP-3,6-dideoxy-D-mannose. Reaction R04266.

## GDP-DDmanHep biosynthesis, sedoheptulose-7P => GDP-DDmanHep (module M01028, partly present)
Step 1: Sedoheptulose 7-phosphate <=> D-glycero-alpha-D-manno-Heptose 7-phosphate (R09769, EC 5.3.1.28). Catalysed by D-sedoheptulose 7-phosphate isomerase: CLJ08_17675.
Step 2: D-glycero-alpha-D-manno-Heptose 7-phosphate => D-glycero-alpha-D-manno-Heptose 1,7-bisphosphate. Reaction R09770.
Step 3: D-glycero-alpha-D-manno-Heptose 1,7-bisphosphate => D-glycero-alpha-D-manno-Heptose 1-phosphate. D-glycero-alpha-D-manno-Heptose 1,7-bisphosphate + H2O <=> D-glycero-alpha-D-manno-Heptose 1-phosphate + Orthophosphate (R09771, EC 3.1.3.83). Catalysed by D-glycero-D-manno-heptose 1,7-bisphosphate phosphatase: CLJ08_12665.
Step 4: D-glycero-alpha-D-manno-Heptose 1-phosphate => GDP-D-glycero-alpha-D-manno-heptose. Reaction R09772.

## Further reactions
* Pseudaminic acid => CMP-pseudaminic acid. Pseudaminic acid + CTP <=> CMP-pseudaminic acid + Diphosphate (R09843, EC 2.7.7.81). Catalysed by pseudaminic acid cytidylyltransferase: pseF (CLJ08_05580).
* Sedoheptulose 7-phosphate <=> D-glycero-beta-D-manno-Heptose 7-phosphate (R05645, EC 5.3.1.28). Catalysed by D-sedoheptulose 7-phosphate isomerase: CLJ08_17675.
* D-glycero-beta-D-manno-Heptose 1,7-bisphosphate => D-glycero-beta-D-manno-Heptose 1-phosphate. D-glycero-beta-D-manno-Heptose 1,7-bisphosphate + H2O <=> D-glycero-beta-D-manno-Heptose 1-phosphate + Orthophosphate (R05647, EC 3.1.3.82). Catalysed by D-glycero-D-manno-heptose 1,7-bisphosphate phosphatase: CLJ08_12665.
* D-Glucose 1-phosphate => UDP-glucose. UTP + D-Glucose 1-phosphate <=> Diphosphate + UDP-glucose (R00289, EC 2.7.7.9). Catalysed by UTP--glucose-1-phosphate uridylyltransferase: galU (CLJ08_03060).
* UDP-N-acetyl-alpha-D-glucosamine <=> UDP-N-acetyl-D-mannosamine (R00420, EC 5.1.3.14). Catalysed by UDP-N-acetylglucosamine 2-epimerase (non-hydrolysing): CLJ08_02220.
* UDP-glucose <=> UDP-alpha-D-galactose (R00291, EC 5.1.3.2). Catalysed by UDP-glucose 4-epimerase: CLJ08_15550.
* UDP-N-acetyl-beta-L-fucosamine <=> UDP-2,6-dideoxy-2-acetamidino-beta-L-galactose (R12584). Catalysed by putative aminotransferase: CLJ08_05550.
* N-Acetyl-D-glucosamine => N-Acetyl-alpha-D-glucosamine 1-phosphate. N-Acetyl-D-glucosamine + ATP <=> N-Acetyl-alpha-D-glucosamine 1-phosphate + ADP (R08968, EC 2.7.1.162, 2.7.1.-). Catalysed by N-acetylmuramate 1-kinase: CLJ08_15025.

## Modules complete in this genome
* CMP-KDO biosynthesis, ribulose-5P => CMP-KDO (M00063)
* UDP-Glc biosynthesis, Glc => UDP-Glc (M00549)
* dTDP-L-Rha biosynthesis, Glc-1P => dTDP-L-Rha (M00793)
* UDP-L-FucNAc biosynthesis, UDP-GlcNAc => UDP-L-FucNAc (M00923)
* UDP-GlcNAc biosynthesis, prokaryotes, Fru-6P => UDP-GlcNAc (M00909)
* UDP-MurNAc biosynthesis, Fru-6P => UDP-MurNAc (M00995)
* UDP-GlcA/GalA biosynthesis, UDP-Glc => UDP-GlcA => UDP-GalA (M00999)
* UDP-QuiNAc biosynthesis, UDP-GlcNAc => UDP-QuiNAc (M01009)
* UDP-MurNAc biosynthesis, anhMurNAc => UDP-MurNAc (M00996)
* GDP-Man biosynthesis, Fru-6P => GDP-Man (M01000)
